One subsystem of 909952.3 (emmamglass/PATHGENN), a genome-scale metabolic model of Cutibacterium acnes 266: 19 reactions and 21 genes.
The model file names no subsystems; reactions are grouped by the subsystem or pathway that their identifiers have in BiGG, VMH, KEGG or MetaCyc, so a group may be only a fragment of its pathway.
The model names genes by KEGG entries, such as pav:TIA2EST22_08665. These are probably homologs, not this organism's own genes.

1. Serine Acetyltransferase, EC 2.3.1.30
   Acetyl-CoA + L-Serine ⇌ O-Acetyl-L-serine + CoA  (cytosol)
   Genes: pav:TIA2EST22_08665 or hdl:HALDL1_12345

2. Cysteine Synthase, EC 2.5.1.47, 2.5.1.65
   H2S + O-Acetyl-L-serine → Acetate + L-Cysteine  (cytosol)
   Genes: pac:PPA0963 or pfla:Pflav_073950

3. L-Cysteine Hydrogen-Sulfide-Lyase (Deaminating; Pyruvate-Forming), EC 4.1.99.1, 4.4.1.1, 4.4.1.28
   H2O + L-Cysteine → NH3 + Pyruvate + H+ + H2S  (cytosol)
   Genes: fpe:Ferpe_0257 or tez:BKM78_06195 or mja:MJ_1025

4. L-Cystine L-Cysteine-Lyase (Deaminating), EC 4.4.1.1, 4.4.1.8
   L-Cystine + H2O ⇌ Thiocysteine + NH3 + Pyruvate  (cytosol)
   Genes: fpe:Ferpe_0257 or tez:BKM78_06195

5. 3-Mercaptolactate:NAD+ oxidoreductase, EC 1.1.1.27
   3-Mercaptolactate + NAD ⇌ Mercaptopyruvate + NADH + H+  (cytosol)
   Genes: pak:HMPREF0675_3945 or pac:PPA0012 or pac:PPA1952

6. L-Serine hydro-lyase (deaminating), EC 4.3.1.17
   L-Serine ⇌ Dehydroalanine + H2O  (cytosol)
   Genes: pad:TIIST44_06720

7. Beta-cystathionase, EC 4.4.1.8
   H2O + (2R)-2-azaniumyl-4-{[(2R)-2-azaniumyl-2-carboxylatoethyl]sulfanyl}butanoate → NH3 + Pyruvate + Homocysteine  (cytosol)
   Genes: fpe:Ferpe_0257 or tez:BKM78_06195

8. 5-Methyltetrahydrofolate:L-homocysteine S-methyltransferase, EC 2.1.1.13
   Homocysteine + 5-Methyltetrahydrofolate ⇌ L-Methionine + Tetrahydrofolate  (cytosol)
   Genes: daa:AKL17_2636

9. Methionine Adenosyltransferase, EC 2.5.1.6
   L-Methionine + H2O + ATP → Phosphate + PPi + S-Adenosyl-L-methionine + H+  (cytosol)
   Genes: paw:PAZ_c12420

10. DNA (cytosine-5-)-methyltransferase, EC 2.1.1.37
   DNA cytosine + S-Adenosyl-L-methionine ⇌ DNA 5-methylcytosine + S-Adenosyl-homocysteine + H+  (cytosol)
   Genes: dsw:QR90_05065

11. S-Adenosyl-L-homocysteine homocysteinylribohydrolase, EC 3.2.2.9
   H2O + S-Adenosyl-homocysteine ⇌ S-Ribosylhomocysteine + Adenine  (cytosol)
   Genes: pac:PPA1093

12. S-Methyl-5'-Thioadenosine:Phosphate S-Methyl-5-Thio-Alpha-D-Ribosyl-Transferase, EC 2.4.2.28
   methylthioribose-1-phosphate + Adenine → 5-Methylthioadenosine + Phosphate  (cytosol)
   Genes: thef:E1B22_09150

13. Putrescine Aminopropyltransferase, EC 2.5.1.16
   S-Adenosylmethioninamine + Putrescine ⇌ Spermidine + H+ + 5-Methylthioadenosine  (cytosol)
   Genes: pig:EGT29_20385

14. S-Adenosylmethioninamine:Spermidine 3-Aminopropyltransferase, EC 2.5.1.16, 2.5.1.22
   Spermine + H+ + 5-Methylthioadenosine ⇌ Spermidine + S-Adenosylmethioninamine  (cytosol)
   Genes: pig:EGT29_20385

15. 5'-methylthioadenosine nucleosidase, EC 3.2.2.16, 3.2.2.9
   H2O + 5-Methylthioadenosine ⇌ 5-Methylthio-D-ribose + Adenine  (cytosol)
   Genes: pac:PPA1093

16. S-(5-deoxy-D-ribos-5-yl)-L-homocysteine homocysteine-lyase[(4S)-4,5-dihydroxypentan-2,3-dione-forming], EC 4.4.1.21
   S-Ribosylhomocysteine → N-(3-Oxododecanoyl)homoserine lactone + Homocysteine  (cytosol)
   Genes: pcn:TIB1ST10_02300 or pav:TIA2EST22_02225

17. (R)-2-hydroxyacid:NAD+ oxidoreductase, EC 1.1.1.272, 1.1.1.337
   (2R)-3-Sulfolactate + NAD ⇌ 3-Sulfopyruvate + NADH + H+  (cytosol)
   Genes: pac:PPA1740

18. Homoserine O-Succinyltransferase, EC 2.3.1.46
   Succinyl-CoA + L-Homoserine → O-Succinyl-L-homoserine + CoA  (cytosol)
   Genes: pak:HMPREF0675_4282

19. Acetyl-CoA:L-homoserine O-acetyltransferase, EC 2.3.1.31
   Acetyl-CoA + L-Homoserine → O-Acetyl-L-homoserine + CoA  (cytosol)
   Genes: pak:HMPREF0675_4282

Genes: pcn:TIB1ST10_02300, pav:TIA2EST22_02225, paw:PAZ_c12420, pav:TIA2EST22_08665, hdl:HALDL1_12345, pak:HMPREF0675_3945, pac:PPA0012, pac:PPA1952, pac:PPA0963, pfla:Pflav_073950, pad:TIIST44_06720, fpe:Ferpe_0257, tez:BKM78_06195, mja:MJ_1025, dsw:QR90_05065, pac:PPA1740, thef:E1B22_09150, daa:AKL17_2636, pig:EGT29_20385, pak:HMPREF0675_4282, pac:PPA1093

Subsystem: Cysteine and methionine metabolism